AGORA2 Bacillus cereus BAG1X2 1: Thiamine metabolism
Organism: Bacillus cereus BAG1X2 1
17 reactions and 25 genes.

reaction | equation | compartment | EC | gene rule | PMID
4-amino-5-hydroxymethyl-2-methylpyrimidine synthetase | 5-amino-1-(5-phospho-D-ribosyl)imidazole + H2O => 4-Amino-5-hydroxymethyl-2-methylpyrimidine + glycolaldehyde + 0.5 O2 + phosphate | cytosol | - | ICI_RS25065 | -
hydroxymethylpyrimidine kinase (ATP) | 4-Amino-5-hydroxymethyl-2-methylpyrimidine + ATP => 4-Amino-2-methyl-5-phosphomethylpyrimidine + ADP + H+ | cytosol | 2.7.1.49 | ICI_RS03145 | -
phosphomethylpyrimidine kinase | 4-Amino-2-methyl-5-phosphomethylpyrimidine + ATP => 2-Methyl-4-amino-5-hydroxymethylpyrimidine diphosphate + ADP | cytosol | 2.7.4.7 | 1053173.3.602_18.peg | -
thiamine-phosphate diphosphorylase | 2-Methyl-4-amino-5-hydroxymethylpyrimidine diphosphate + 4-Methyl-5-(2-phosphoethyl)-thiazole + H+ => Diphosphate + Thiamin monophosphate | cytosol | 2.5.1.3 | ICI_RS01555 | -
thiamine-phosphate kinase | ATP + Thiamin monophosphate => ADP + Thiamine diphosphate | cytosol | 2.7.4.16 | - | -
Thiamin Pyrophosphatase | H2O + Thiamine diphosphate => H+ + phosphate + Thiamin monophosphate | cytosol | 3.6.1.-, 3.6.1.15 | WP_000815949.1 | -
Thiamine-phosphate diphosphorylase | 2-Methyl-4-amino-5-hydroxymethylpyrimidine diphosphate + 4-Methyl-5-[2-(phosphonooxy)ethyl]-1,3-thiazole-2-carboxylate + 2 H+ <=> CO2 + Diphosphate + Thiamin monophosphate | cytosol | - | 1053173.3.302_5.peg | -
4-amino-2-methyl-5-phosphomethylpyrimidine synthetase | 5-amino-1-(5-phospho-D-ribosyl)imidazole + H2O + NAD+ => 4-Amino-2-methyl-5-phosphomethylpyrimidine + 2 Formate + 3 H+ + NADH | cytosol | - | - | -
4-amino-2-methyl-5-phosphomethylpyrimidine synthetase | 5-amino-1-(5-phospho-D-ribosyl)imidazole + S-Adenosyl-L-methionine => 4-Amino-2-methyl-5-phosphomethylpyrimidine + carbon monoxide + 5-Deoxyadenosine + Formate + 2 H+ + L-methionine | cytosol | - | 1053173.3.5116_16.peg | -
Glycine oxidase | Glycine + O2 => Hydrogen peroxide + Iminoglycine | cytosol | 1.4.3.19 | 1053173.3.598.peg | -
Thiazole synthase | 1-deoxy-D-xylulose 5-phosphate + Iminoglycine + Thiocarboxy-[ThiS protein] <=> 2-[(2R,5Z)-2-Carboxy-4-methylthiazol-5(2H)-ylidene]ethyl phosphate + 2 H2O + H+ + [ThiS protein] | cytosol | - | 1053173.3.600.peg | -
Glycine oxidase | Glycine + H2O + O2 => glyoxylate + Hydrogen peroxide + Ammonium | cytosol | 1.4.3.19, 1.4.3.3 | WP_016082797.1 or ICI_RS03125 | -
tRNA uracil 4-sulfurtransferase | Adenylyl-[ThiS protein] + S-sulfanylcysteine-[IscS protein] + NADPH <=> AMP + HS-[IscS protein] + NADP+ + Thiocarboxy-[ThiS protein] | cytosol | - | 1053173.3.4550_21.peg | -
thiazole phosphate synthesis | ATP + L-cysteine + 1-deoxy-D-xylulose 5-phosphate + L-tyrosine => 4-Hydroxy-benzyl alcohol + 4-Methyl-5-(2-phosphoethyl)-thiazole + L-alanine + AMP + CO2 + H2O + H+ + Diphosphate | cytosol | - | ICI_RS03135 and unknown genes and ICI_RS03130 and ICI_RS03140 and (WP_001020767.1 or ICI_RS21035 or WP_016080188.1 or ICI_RS21220) | -
Thiamin Pyrophosphokinase (Ec 2.7.6.2) | ATP + Thiamin => AMP + H+ + Thiamine diphosphate | cytosol | 2.7.6.2 | ICI_RS18250 | -
thiaminase | H2O + Thiamin => 4-Amino-5-hydroxymethyl-2-methylpyrimidine + 4-Methyl-5-(2-hydroxyethyl)-thiazole + H+ | cytosol | 3.5.99.2 | ICI_RS11935 or (ICI_RS19320 or WP_016080401.1) | -
hydroxyethylthiazole kinase | 4-Methyl-5-(2-hydroxyethyl)-thiazole + ATP => 4-Methyl-5-(2-phosphoethyl)-thiazole + ADP + H+ | cytosol | 2.7.1.50 | ICI_RS01550 or WP_016083677.1 | -

Genes: ICI_RS25065, 1053173.3.5116_16.peg, 1053173.3.600.peg, 1053173.3.598.peg, WP_016082797.1, ICI_RS03125, ICI_RS01550, WP_016083677.1, ICI_RS03145, 1053173.3.602_18.peg, WP_000815949.1, 1053173.3.4550_21.peg, ICI_RS03135, ICI_RS03130, ICI_RS03140, WP_001020767.1, ICI_RS21035, WP_016080188.1, ICI_RS21220, ICI_RS18250, ICI_RS11935, ICI_RS19320, WP_016080401.1, ICI_RS01555, 1053173.3.302_5.peg